Sphingolipid metabolism in Limosilactobacillus mucosae
Subsystem of Lactobacillus mucosae strain KHPC15 (Tjmoutinho/Lactobacillus), a genome-scale metabolic model of Limosilactobacillus mucosae. It holds 4 reactions and 3 genes.
The model file names no subsystems; reactions are grouped by the subsystem or pathway that their identifiers have in BiGG, VMH, KEGG or MetaCyc, so a group may be only a fragment of its pathway.

1. beta-D-Galactosyl-1,4-beta-D-glucosylceramide galactohydrolase (rxn11567_c), EC 3.2.1.23
   H2O + LacCer <=> Galactose + Glucocerebroside  (cytosol)
   Genes: 97478_._22_._peg_._411

2. Digalactosylceramide galactohydrolase (rxn11587_c), EC 3.2.1.22
   H2O + Digalactosylceramide <=> Galactose + Cerebroside  (cytosol)
   Genes: 97478_._22_._peg_._467

3. Acylneuraminyl hydrolase (rxn02821_c), EC 3.2.1.18
   Neu5Ac + Cerebroside <=> H2O + GM4  (cytosol)
   Genes: 97478_._22_._peg_._462

4. beta-D-Galactosyl-1,4-beta-D-glucosylceramide galactohydrolase (rxn02409_c), EC 3.2.1.23
   H2O + LacCer <=> beta D-Galactose + Glucocerebroside  (cytosol)
   Genes: 97478_._22_._peg_._411

Genes: 97478_._22_._peg_._411, 97478_._22_._peg_._462, 97478_._22_._peg_._467